One subsystem of Akkermansia muciniphila ATCC BAA 835 (maitevs/proyecto_redes), a genome-scale metabolic model of Akkermansia muciniphila: 4 reactions and 3 genes.
The model file names no subsystems; reactions are grouped by the subsystem or pathway that their identifiers have in BiGG, VMH, KEGG or MetaCyc, so a group may be only a fragment of its pathway.

- L-Arogenate + NAD+ <-> CO2 + NADH + L-tyrosine in the cytosol. Arogenate dehydrogenase (NAD+), encoded by 349741_6_382_24_peg.
- S-Adenosyl-L-methionine + NADPH + L-tyrosine <-> 5-Deoxyadenosine + H+ + Iminoglycine + L-methionine + NADP+ + P-Cresol in the cytosol. 2-iminoacetate synthase, encoded by 349741_6_1265_peg.
- 5-Carboxy-2-oxohept-3-enedioate + H+ -> 2-Hydroxyhepta-2-4-dienedioate + CO2 in the cytosol. 5 carboxy 2 oxohept 3 enedioate decarboxylation, encoded by 349741_23_peg_80.
- 2-Hydroxyhepta-2-4-dienedioate <-> 2-Oxohept-3-ene-1,7-dioate in the cytosol. 2-hydroxyhepta-2,4-diene-1,7-dioate isomerase, encoded by 349741_23_peg_80.

Genes: 349741_6_382_24_peg, 349741_23_peg_80, 349741_6_1265_peg

Subsystem: Tyrosine metabolism